Exchange and demand reactions in Klebsiella pneumoniae subsp. pneumoniae MGH 78578
Subsystem of KpSC_pan_metabolic_model_v2 (lazzarigioele/paper_gempipe), a genome-scale metabolic model of Klebsiella pneumoniae subsp. pneumoniae MGH 78578. It holds 386 reactions.

Boundary reactions, extracellular space, leaves the system: (S)-Propane-1,2-diol; 1,3-Propanediol; 1,4-alpha-D-glucan; 1,5-Diaminopentane; 2',3'-Cyclic AMP; 2',3'-Cyclic CMP; 2',3'-Cyclic GMP; 2',3'-Cyclic UMP; 2,3-diaminopropionate; Meso-2,6-Diaminoheptanedioate; 2-Dehydro-3-deoxy-D-gluconate; 3,4-Dihydroxyphenylacetaldehyde; 3 AMP; 3 CMP; Guanosine 3 phosphate; 3-hydroxycinnamic acid; 3-(3-hydroxy-phenyl)propionate; 3 UMP; 4-Aminobutanoate; 4-Hydroxyphenylacetaldehyde; 4-Hydroxyphenylacetate; 5-Dehydro-D-gluconate; L-alanine-D-glutamate-meso-2,6-diaminoheptanedioate; L-alanine-D-glutamate-meso-2,6-diaminoheptanedioate-D-alanine; D-Arabitol; Acetate; Acetaldehyde; N-Acetyl-D-galactosamine; N-Acetyl-D-galactosamine 1-phosphate; N-Acetyl-D-glucosamine; N-Acetyl-D-glucosamine 1-phosphate; N-Acetyl-D-mannosamine; N-Acetylmuramate; 4-Amino-4-deoxy-L-arabinose modified core oligosaccharide lipid A; O-Acetyl-L-serine; Adenine; Adenosine; Adenosylcobalamin; Silver; Agmatine; 2-Oxoglutarate; Beta-Alanine; D-Alanine; D-Alanyl-D-alanine; D-Allose; AMP; N-Acetyl-D-glucosamine(anhydrous)N-Acetylmuramic acid; L-Arabinose; L-Arginine; L-Ascorbate; L-Asparagine; R R 2 3 Butanediol; Butyrate (n-C4:0); Butanesulfonate; Benzoate; Cobinamide; Cadmium; Cellobiose; Cys Gly; Citrate; CMP; Core oligosaccharide lipid A; L-Carnitine; Cytosine; Cu+; Hydrogen cyanide; Cyanate; D-Cysteine; L-Cysteine; Cytidine; Deoxyadenosine; DAMP; Decanoate (n-C10:0); DCMP; Deoxycytidine; Dodecanoate (n-C12:0); DGMP; Deoxyguanosine; Dihydroxyacetone; Diacetyl; DIMP C10H12N4O7P; Deoxyinosine; Dimethyl sulfide; Dimethyl sulfoxide; Dopamine; DTMP; DUMP; Deoxyuridine; Ethanolamine; Ethanesulfonate; Ethanol; D-Fructose 6-phosphate; Formaldehyde; Ferric 2,3-dihydroxybenzoylserine; Fe(III)hydroxamate; Ferrichrome; Fe-enterobactin; Generic ferrioxamine-Fe-III; Formate; D-Fructose; Fructoselysine; D-Fructuronate; L-Fucose; Fumarate; D-Glucose 1-phosphate; Sn-Glycero-3-phosphocholine; Sn-Glycero-3-phosphoethanolamine; Glycerophosphoglycerol; Sn-Glycero-3-phospho-1-inositol; Glycerophosphoserine; D-Glucose 6-phosphate; D-Galactose; Beta D-Galactose; Alpha-D-Galactose 1-phosphate; D-Galactarate; D-Galactonate; L-Galactonate; Galactitol; D-Galacturonate; D-Glucosamine; D-Glucosamine 6-phosphate; GDP; D-Gluconate; D-Glucarate; D-Glucuronate; D-Glucuronate 1-phosphate; L-Glutamine; L-Glutamate; Glycine; D-Glyceraldehyde; Glycine betaine; (R)-Glycerate; Glycerol 2-phosphate; Glycerol 3-phosphate; Glycolate; GMP; Guanosine; Oxidized glutathione; Reduced glutathione; GTP; Guanine; Hydrogen; Hydrogen peroxide; Hydrogen sulfide; Hepta-acylated core oligosaccharide lipid A (E. coli); Hepta-acylated KDO(2)-lipid (A); Hexadecanoate (n-C16:0); Hexadecenoate (n-C16:1); Mercury charged 2; L-Histidine.
Boundary reactions, extracellular space, leaves the system: L-Homoserine; Hexanoate (n-C6:0); Hypoxanthine; L-Idonate; L-Isoleucine; IMP; Indole; Myo-Inositol; Inosine; KDO(2)-lipid IV(A); D-Lactate; L-Lactate; Lactose; L-Leucine; KDO(2)-lipid (A); Cold adapted KDO(2)-lipid (A); L-Lysine; L-Lyxose; D-Malate; Maltose; Maltohexaose; Maltopentaose; Maltotriose; Maltotetraose; D-Mannose; D-Mannose 6-phosphate; 2(alpha-D-Mannosyl)-D-glycerate; Melibiose; D-Methionine; L-Methionine; L-methionine-R-sulfoxide; L-Methionine Sulfoxide; S-Methyl-L-methionine; D-Mannitol; Methanesulfonate; Nitrous oxide; Nicotinate; NMN; Nitric oxide; Nitrite; Nitrate; Superoxide anion; Octadecanoate (n-C18:0); Octadecenoate (n-C18:1); Octanoate (n-C8:0); Ornithine; Orotate; Phenylacetaldehyde; Phenethylamine; L-Phenylalanine; Protoheme; (R)-Pantothenate; Propionate (n-C3:0); Propanal; Phenylpropanoate; Phosphonate; L-Proline; L-Prolinylglycine; Psicoselysine; O-Phospho-L-serine; Putrescine; Alpha-D-Ribose 5-phosphate; Ribitol; D-Ribose; L-Rhamnose; D-Sorbitol; D-Serine; L-Serine; Shikimate; Sulfur dioxide; Sulfite; Spermidine; Succinate; Sucrose; Sulfoacetate; L-tartrate; Taurine; Thiocyanate; Thiamin; L-Threonine; L-Threonine O-3-phosphate; Thymine; Thymidine; Trimethylamine; Trimethylamine N-oxide; Trehalose; L-Tryptophan; Thiosulfate; Tetradecanoate (n-C14:0); Tetradecenoate (n-C14:1); Tyramine; L-Tyrosine; Phosphotyrosine; UDP-N-acetyl-D-glucosamine; UDP-N-acetyl-D-galactosamine; UDPglucose; UDPgalactose; UDP-D-glucuronate; UMP; Uracil; Urea; Uridine; L-Valine; Xanthine; Xanthosine 5'-phosphate; Xanthosine; D-Xylose; L-Xylulose; Gly pro L; N-Acetylneuraminate; Tricarballylate; L alanylglycine; D-tagatose; Raffinose; L-sorbose; Arbutin; Palatinose; Turanose; 2-Oxobutanoate; Acetoacetate; D-Aspartate; Glyoxylate; (R)-Propane-1,2-diol; 2 Deoxy D glucose; 2-Fluorobenzoate; 2 Hydroxybutyrate; D-Glycerate 2-phosphate; 3 Hydroxyphenylacetic acid; 3-Hydroxypropanoate; 3-Phospho-D-glycerate; 4-aminobenzoyl-glutamate; 4-Hydroxybenzoate; 4 Hydroxyphenylacetic acid; Trans 4 Hydroxy L proline; 4-Hydroxy-L-threonine; 5-Aminopentanoate; 5-Methylthio-D-ribose; 5-Oxoproline; Alpha-Cyclodextrin; 2-Aminoethylphosphonate; Aminoimidazole-riboside; Ala L asp L; Allantoin; Acrylonitrile; D Arabinose; (R)-3-Hydroxybutanoate; Biotin; Bromoxynil; Benzonitrile; Carbamoyl phosphate.
Boundary reactions, extracellular space, leaves the system: N,N'-diacetylchitobiose; Chloramphenicol; Creatine cytosol; L Cystine; 2,3-Dihydroxypropane-1-sulfonate; Deoxyribose; 1-deoxy-D-xylulose; L Ectoine; Enterochelin; Fluoride; Flavin adenine dinucleotide oxidized; Fe(III)dicitrate; 2-3-dihydroxybenzoylserine trimer-Fe-III; FMN; Formamide; L-Galactono-1,4-lactone; D Galactosamine; Gly asp L; Gly glu L; L-gulonate; Isocitrate; L-alanine-D-glutamate; L-alanine-L-glutamate; Levoglucosan; Lipoate; M-Xylene; Malonate; Beta Methylglucoside; Methanol; Methylphosphonic acid; Myo-Inositol hexakisphosphate; Nitrogen; Oxaloacetate; Phenylacetic acid; Penicillin G; Phosphoenolpyruvate; Pyridoxamine; Pyridoxal; Pyridoxine; Quinate; N Ribosylnicotinamide; Salmochelin-S2-Fe-III; Salmochelin-S4-Fe-III; Salmochelin-SX; Salicin; Sulphoquinovose; Stachyose; D-tartrate; Tetrathionate; Toluene; Trithionate; Urate; Xylitol.
Boundary reactions, extracellular space, both ways: Calcium; Cob(I)alamin; Chloride; CO2; Co2+; Copper; Fe2+; Iron (Fe3+); D-Glucose; H+; H2O; Potassium; Magnesium; Manganese; Molybdate; Sodium; Ammonium; Nickel; O2; Phosphate; Sulfate; Tungstate; Zinc; Methane; Selenate; Selenite.
Boundary reactions, cytosol, both ways: Hydroquinone; 2-(Hydroxymethyl)phenol; 4-Aminobenzoate; Acrylic acid; 1-Propanol; Thiocysteine; 3,5-Dibromo-4-hydroxybenzoate.